A KEGG organism pathway
Organism: Lysinibacillus sp. 2017 (Prokaryotes > Bacteria > Bacilli > Lysinibacillus)
Projected from a reference pathway through KEGG orthologs, so not all of it need apply to this organism.

Reaction sequence 1
(1) Acetyl-CoA + Oxaloacetate <=> Citrate. Citrate + CoA <=> Acetyl-CoA + H2O + Oxaloacetate (R00351, EC 2.3.3.1). Catalysed by citrate synthase: DCE79_13315.
(2) Citrate <=> cis-Aconitate. Citrate <=> cis-Aconitate + H2O (R01325, EC 4.2.1.3). Catalysed by aconitate hydratase: acnA (DCE79_09260).
(3) cis-Aconitate <=> Isocitrate. Isocitrate <=> cis-Aconitate + H2O (R01900, EC 4.2.1.3). Catalysed by aconitate hydratase: acnA.
(4) Isocitrate => Glyoxylate. Isocitrate <=> Succinate + Glyoxylate (R00479, EC 4.1.3.1). Catalysed by isocitrate/methylisocitrate lyase: DCE79_00535.
(5) Acetyl-CoA + Glyoxylate <=> (S)-Malate. (S)-Malate + CoA <=> Acetyl-CoA + H2O + Glyoxylate (R00472, EC 2.3.3.9). Catalysed by malate synthase: DCE79_17895.
(6) (S)-Malate <=> Oxaloacetate. (S)-Malate + NAD+ <=> Oxaloacetate + NADH + H+ (R00342, EC 1.1.1.37). Catalysed by malate dehydrogenase: mdh (DCE79_07525), mdh (DCE79_13305).

Reaction sequence 2
(1) Propanoyl-CoA => (S)-Methylmalonyl-CoA. ATP + Propanoyl-CoA + HCO3- <=> ADP + Orthophosphate + (S)-Methylmalonyl-CoA (R01859, EC 6.4.1.3). Catalysed by propionyl-CoA carboxylase beta subunit: DCE79_10925.
(2) (S)-Methylmalonyl-CoA => (R)-Methylmalonyl-CoA. (R)-Methylmalonyl-CoA <=> (S)-Methylmalonyl-CoA (R02765, EC 5.1.99.1). Catalysed by methylmalonyl-CoA/ethylmalonyl-CoA epimerase: mce (DCE79_10930).
(3) (R)-Methylmalonyl-CoA <=> Succinyl-CoA (R00833, EC 5.4.99.2). Catalysed by methylmalonyl-CoA mutase: DCE79_10950, DCE79_10955.

Further reactions
Acetyl-CoA => Acetoacetyl-CoA. 2 Acetyl-CoA <=> CoA + Acetoacetyl-CoA (R00238, EC 2.3.1.9). Catalysed by acetyl-CoA C-acetyltransferase: DCE79_02225, DCE79_04985, DCE79_05370.
(2S)-Ethylmalonyl-CoA <=> (2R)-Ethylmalonyl-CoA (R09979, EC 5.1.99.1). Catalysed by methylmalonyl-CoA/ethylmalonyl-CoA epimerase: mce.
2-Phosphoglycolate => Glycolate. 2-Phosphoglycolate + H2O <=> Glycolate + Orthophosphate (R01334, EC 3.1.3.18). Catalysed by phosphoglycolate phosphatase: DCE79_08440.
Hydrogen peroxide => Oxygen. 2 Hydrogen peroxide <=> Oxygen + 2 H2O (R00009, EC 1.11.1.6). Catalysed by catalase: DCE79_16065, DCE79_07325, DCE79_01105.
Glycine => L-Serine. 5,10-Methylenetetrahydrofolate + Glycine + H2O <=> Tetrahydrofolate + L-Serine (R00945, EC 2.1.2.1). Catalysed by glycine hydroxymethyltransferase: DCE79_02355.
Glycine => Ammonia. Glycine + Tetrahydrofolate + NAD+ <=> 5,10-Methylenetetrahydrofolate + Ammonia + CO2 + NADH + H+ (R01221, EC 1.4.1.27). Catalysed by glycine cleavage system P protein (glycine dehydrogenase) subunit 1: DCE79_11645; glycine cleavage system P protein (glycine dehydrogenase) subunit 2: DCE79_11640; dihydrolipoyl dehydrogenase: lpdA (DCE79_10975), lpdA (DCE79_06205), lpdA (DCE79_03630); glycine cleavage system T protein (aminomethyltransferase): gcvT (DCE79_11650); glycine cleavage system H protein: gcvH (DCE79_14320).
L-Glutamate => L-Glutamine. ATP + L-Glutamate + Ammonia <=> ADP + Orthophosphate + L-Glutamine (R00253, EC 6.3.1.2). Catalysed by glutamine synthetase: glnA (DCE79_12145), glnA (DCE79_05560).
Acetate => Acetyl-CoA. ATP + Acetate + CoA <=> AMP + Diphosphate + Acetyl-CoA (R00235, EC 6.2.1.1). Catalysed by acetyl-CoA synthetase: DCE79_13425.
4-Hydroxy-2-oxoglutarate <=> Pyruvate + Glyoxylate (R00470, EC 4.1.3.42). Catalysed by 2-dehydro-3-deoxyphosphogluconate aldolase / (4S)-4-hydroxy-2-oxoglutarate aldolase: DCE79_07610, DCE79_10250.
N-Formylderivatives => Formate. Formamide + H2O <=> Formate + Ammonia (R00524, EC 3.5.1.49). Catalysed by formamidase: DCE79_00765.
meso-Tartaric acid <=> 2-Hydroxy-3-oxosuccinate. meso-Tartaric acid + NAD+ <=> 2-Hydroxy-3-oxosuccinate + NADH + H+ (R02545, EC 1.1.1.93). Catalysed by tartrate dehydrogenase/decarboxylase / D-malate dehydrogenase: DCE79_08620.
(R,R)-Tartaric acid <=> 2-Hydroxy-3-oxosuccinate. (R,R)-Tartaric acid + NAD+ <=> 2-Hydroxy-3-oxosuccinate + NADH + H+ (R06180, EC 1.1.1.93). Catalysed by tartrate dehydrogenase/decarboxylase / D-malate dehydrogenase: DCE79_08620.

Compounds on the reference map, across all species
Oxygen; CO2; Ammonia; Pyruvate; Acetyl-CoA; L-Glutamate; 2-Oxoglutarate; Hydrogen peroxide; Acetate; Oxaloacetate; Glycine; Succinate; Glyoxylate; Formate; L-Glutamine; L-Serine; Succinyl-CoA; Propanoyl-CoA; Glycerone phosphate; Butanoyl-CoA; (S)-Malate; Citrate; Glycolate; Hydroxypyruvate; 3-Phospho-D-glycerate; Oxalate; D-Glycerate; Glycolaldehyde; Isocitrate; Oxalyl-CoA; Acetoacetyl-CoA; cis-Aconitate; meso-Tartaric acid; 2-Phospho-D-glycerate; (S)-Methylmalonyl-CoA; Formyl-CoA; Crotonoyl-CoA; Pentanoyl-CoA; (R,R)-Tartaric acid; Dihydroxyfumarate; 2-Phosphoglycolate; 4-Hydroxy-2-oxoglutarate; 2-Hydroxy-3-oxopropanoate; D-Ribulose 1,5-bisphosphate; (R)-Methylmalonyl-CoA; Ethylene glycol; Mesaconate; 3-Ethylmalate; 3-Oxalomalate; 3-Propylmalate; Formyl phosphate; 2-Hydroxy-3-oxoadipate; 2-Hydroxy-3-oxosuccinate; trans-2,3-Epoxysuccinate; (R)-3-Hydroxybutanoyl-CoA; L-threo-3-Methylaspartate; L-Malyl-CoA; L-erythro-3-Methylmalyl-CoA; 2-Methylfumaryl-CoA; N-Formylderivatives; (2S)-Ethylmalonyl-CoA; (2S)-Methylsuccinyl-CoA; (2R)-Ethylmalonyl-CoA; D-Ribulose 1-phosphate

This pathway is Glyoxylate and dicarboxylate metabolism - Lysinibacillus sp. 2017.
KEGG pathway lyz00630
Class: Metabolism > Carbohydrate metabolism

Modules complete in this genome
Glyoxylate cycle (M00012)
Glycine cleavage system (M00621)

Related pathways
Glycolysis / Gluconeogenesis; Citrate cycle (TCA cycle); Pentose phosphate pathway; Fatty acid degradation; Purine metabolism; Alanine, aspartate and glutamate metabolism; Glycine, serine and threonine metabolism; Pyruvate metabolism; Carbon fixation by Calvin cycle; Vitamin B6 metabolism; Nitrogen metabolism
